Monoterpenoid biosynthesis in Bacillus infantis NRRL B-14911
Subsystem of 1367477.3 (emmamglass/ProbioticsAndWomensHealth), a genome-scale metabolic model of Bacillus infantis NRRL B-14911. It holds 4 reactions and 1 gene.
The model file names no subsystems; reactions are grouped by the subsystem or pathway that their identifiers have in BiGG, VMH, KEGG or MetaCyc, so a group may be only a fragment of its pathway.

reaction | equation | compartment | EC | gene rule | PMID
rxn01786_c: (-)-Limonene,NADPH:oxygen oxidoreductase (6-hydroxylating) | NADPH + O2 + H+ + Limonene => (-)-trans-Carveol + H2O + NADP | cytosol | 1.14.13.48 | ag:AAC25032 | -
rxn19263_c: Carveol Dehydrogenase | NADP + (-)-trans-Carveol <=> Carvol + NADPH + H+ | cytosol | 1.1.1.243 | ag:AAC25032 | -
rxn01788_c: (-)-Limonene,NADPH:oxygen oxidoreductase (7-hydroxylating) | NADPH + O2 + H+ + Limonene => Perillyl alcohol + H2O + NADP | cytosol | 1.14.13.49 | ag:AAC25032 | -
rxn01467_c: Geranyl-Diphosphate Diphosphate-Lyase [Cyclizing, (-)-Endo-Fenchol-Forming] | H2O + Geranyldiphosphate <=> Fenchyl alcohol + PPi + H+ | cytosol | 4.2.3.10 | - | -